Caccovivens_sp930979925_corn_gapFilled_adapted (ParkinsonLab/Chicken_microbiome): Transport, Mitochondrial
Organism: an organism or community that the file does not name
7 reactions.
The model file names no subsystems; reactions are grouped by the subsystem or pathway that their identifiers have in BiGG, VMH, KEGG or MetaCyc, so a group may be only a fragment of its pathway.

reaction | equation | compartment | EC | gene rule | PMID
TYRt6 | H+ [extracellular space] + L-Tyrosine [extracellular space] ⇌ H+ [cytosol] + L-Tyrosine [cytosol] | several | 2.A.3.1.- | - | -
PHEt6 | H+ [extracellular space] + L-Phenylalanine [extracellular space] ⇌ H+ [cytosol] + L-Phenylalanine [cytosol] | several | 2.A.3.1.- | - | -
SERt2 | H+ [extracellular space] + L-Serine [extracellular space] ⇌ H+ [cytosol] + L-Serine [cytosol] | several | 2.A.42.-.- | - | -
L-asparagine transport in via proton symport | H+ [extracellular space] + L-Asparagine [extracellular space] ⇌ H+ [cytosol] + L-Asparagine [cytosol] | several | - | - | -
glycine transport in/out via proton symport | H+ [extracellular space] + Glycine [extracellular space] ⇌ H+ [cytosol] + Glycine [cytosol] | several | 2.A.3.1.- | - | -
L-tryptophan transport in via proton symport | H+ [extracellular space] + L-Tryptophan [extracellular space] ⇌ H+ [cytosol] + L-Tryptophan [cytosol] | several | 2.A.3.1.- | - | -
Lysine transporter | H+ [extracellular space] + L-Lysine [extracellular space] ⇌ H+ [cytosol] + L-Lysine [cytosol] | several | - | - | -